De Novo Triacylglycerol Biosynthesis TG(15:0/16:1(9Z)/22:5(7Z,10Z,13Z,16Z,19Z)) (SMP0088830, PW089849)

Organism: Rattus norvegicus
Category: Metabolic

Summary:
A triglyceride (TG, triacylglycerol, TAG, or triacylglyceride) is an ester derived from glycerol and three fatty acids. Triglycerides are the main constituents of body fat in humans and other animals, as well as vegetable fat. They are also present in the blood to enable the bidirectional transference of adipose fat and blood glucose from the liver, and are a major component of human skin oils (Wikipedia). De novo biosynthesis of triglycerides is also known as the phosphatidic acid pathway, and it is mainly associated with the liver and adipose tissue. All membrane-localized enzymes are coloured dark green in the image. First, dihydroxyacetone phosphate (or glycerone phosphate) from glycolysis is used by the cytosolic enzyme glycerol-3-phosphate dehydrogenase [NAD(+)] to synthesize sn-glycerol 3-phosphate. Second, the mitochondrial outer membrane enzyme glycerol-3-phosphate acyltransferase esterifies an acyl-group to the sn-1 position of sn-glycerol 3-phosphate to form 1-acyl-sn-glycerol 3-phosphate (lysophosphatidic acid or LPA). The next three steps are localized to the endoplasmic reticulum membrane. The enzyme 1-acyl-sn-glycerol-3-phosphate acyltransferase converts LPA into phosphatidic acid (1,2-diacyl-sn-glycerol 3-phosphate) by esterifying an acyl-group to the sn-2 position of the glycerol backbone. Next, magnesium-dependent phosphatidate phosphatase catalyzes the conversion of phosphatidic acid into diacylglycerol. Last, the enzyme diacylglycerol O-acyltransferase synthesizes triacylglycerol from diacylglycerol and a fatty acyl-CoA.

Reactions and transport:
1. NADH + Dihydroxyacetone phosphate + Hydrogen Ion => NAD + Glycerol 3-phosphate; enzyme: Glycerol-3-phosphate dehydrogenase [NAD(+)], cytoplasmic (Gpd1l)
2. Pentadecanoyl-CoA + Glycerol 3-phosphate => Coenzyme A + LPA(15:0/0:0); enzyme: Glycerol-3-phosphate acyltransferase 2, mitochondrial (Gpat2)
3. Transport: LPA(15:0/0:0) [Mitochondrial Outer Membrane] => LPA(15:0/0:0) [Endoplasmic Reticulum Membrane]
4. LPA(15:0/0:0) + Palmitoleyl-CoA => Coenzyme A + PA(15:0/16:1(9Z)); enzyme: 1-acylglycerol-3-phosphate O-acyltransferase 1
5. Water + PA(15:0/16:1(9Z)) => DG(15:0/16:1(9Z)/0:0) + Phosphate; enzyme: Lipin 2
6. Clupanodonoyl-CoA + DG(15:0/16:1(9Z)/0:0) => Coenzyme A + TG(15:0/16:1(9Z)/22:5(7Z,10Z,13Z,16Z,19Z)); enzyme: Diacylglycerol O-acyltransferase (Dgat1)

Linked pathways:
Glycolysis via Dihydroxyacetone phosphate

Proteins:
Glycerol-3-phosphate dehydrogenase [NAD(+)] (Gpd1l, D3ZAP9); Glycerol-3-phosphate acyltransferase 2, mitochondrial (Gpat2, D3ZI76); 1-acylglycerol-3-phosphate O-acyltransferase 1; Lipin 2; Diacylglycerol O-acyltransferase 1 (Dgat1, Q9ERM3)

Metabolites:
Clupanodonoyl-CoA; Coenzyme A; DG(15:0/16:1(9Z)/0:0); Dihydroxyacetone phosphate; Glycerol 3-phosphate; Hydrogen Ion; LPA(15:0/0:0); NAD; NADH; PA(15:0/16:1(9Z)); Palmitoleyl-CoA; Pentadecanoyl-CoA; Phosphate; TG(15:0/16:1(9Z)/22:5(7Z,10Z,13Z,16Z,19Z)); Water